iNdis (maureencarey/paradigm): N-Glycan biosynthesis
Organism: an organism or community that the file does not name
4 reactions and 2 genes.
The model file names no subsystems; reactions are grouped by the subsystem or pathway that their identifiers have in BiGG, VMH, KEGG or MetaCyc, so a group may be only a fragment of its pathway.

reaction | equation | compartment | EC | gene rule | PMID
UDP-GlcNAc:dolichyl-phosphate N-acetylglucosaminephosphotransferase | Dolichol phosphate C15H27O4P + 2 H+ + UDP-N-acetyl-D-glucosamine => PP-Dol(-a1)GlcNAc + UMP | cytoplasm | - | - | -
Dolichyl-phosphate beta-D-mannosyltransferase | Dolichol phosphate C15H27O4P + GDP-D-mannose => Dolichyl phosphate D mannose + GDP | cytoplasm | - | - | -
UDP-GlcNAc:N-acetyl-D-glucosaminyl diphosphodolichol N-acetyl-D-glucosaminyltransferase | N-Acetyl-D-glucosaminyldiphosphodolichol + UDP-N-acetyl-D-glucosamine => N,N'-Diacetylchitobiosyldiphosphodolichol + H+ + UDP | cytoplasm | 2.4.1.141 | NEDG_00681 or NEDG_00998 | -
Dolichyl-diphosphooligosaccharide-protein glycotransferase | Asn X Ser FSLASH Thr l + PP-Dol(-a1)GlcNAc(4-b1)GlcNAc(4-b1)Man[(6-a1)Man[(6-a1)Man(2-a1)Man](3-a1)Man(2-a1)Man](3-a1)Man(2-a1)Man(2-a1)Man(3-a1)Glc(3-a1)Glc(2-a1)Glc => Asn(-b1)GlcNAc(4-b1)GlcNAc(4-b1)Man[(6-a1)Man[(6-a1)Man(2-a1)Man](3-a1)Man(2-a1)Man](3-a1)Man(2-a1)Man(2-a1)Man(3-a1)Glc(3-a1)Glc(2-a1)Glc + Dolichyl diphosphate + 3 H+ | cytoplasm | - | - | -